Biosynthesis of secondary metabolites - Gordonia amarae (part 3 of 3)
KEGG pathway gam01110
Organism: Gordonia amarae (Prokaryotes > Bacteria > Actinomycetota > Gordonia)
The steps and any description are KEGG's general ones. This genome's genes are matched to them by orthology.
Only part of this genome's gene assignments is listed here.

## Further reactions
* sn-Glycerol 3-phosphate <=> Glycerone phosphate. sn-Glycerol 3-phosphate + NADP+ <=> Glycerone phosphate + NADPH + H+ (R00844, EC 1.1.1.94). Catalysed by glycerol-3-phosphate dehydrogenase (NAD(P)+): GII34_14880, GII34_15425.
* sn-Glycerol 3-phosphate <=> Glycerone phosphate. sn-Glycerol 3-phosphate + FAD <=> Glycerone phosphate + FADH2 (R00848, EC 1.1.5.3). Catalysed by glycerol-3-phosphate dehydrogenase: GII34_00355, GII34_07980.
* sn-Glycerol 3-phosphate <=> 1-Acyl-sn-glycerol 3-phosphate. sn-Glycerol 3-phosphate + Acyl-CoA <=> 1-Acyl-sn-glycerol 3-phosphate + CoA (R00851, EC 2.3.1.15). Catalysed by glycerol-3-phosphate O-acyltransferase: GII34_09055.
* D-Ribulose 5-phosphate <=> D-Xylulose 5-phosphate (R01529, EC 5.1.3.1). Catalysed by ribulose-phosphate 3-epimerase: rpe (GII34_12510).
* 2-Polyprenyl-6-methoxy-1,4-benzoquinone <=> 2-Polyprenyl-3-methyl-6-methoxy-1,4-benzoquinone. 2-Polyprenyl-6-methoxy-1,4-benzoquinone + S-Adenosyl-L-methionine <=> 2-Polyprenyl-3-methyl-6-methoxy-1,4-benzoquinone + S-Adenosyl-L-homocysteine (R08774). Catalysed by demethylmenaquinone methyltransferase / 2-methoxy-6-polyprenyl-1,4-benzoquinol methylase: GII34_04360.
* D-Fructose 6-phosphate <=> D-Fructose 1,6-bisphosphate. ATP + D-Fructose 6-phosphate <=> ADP + D-Fructose 1,6-bisphosphate (R00756, EC 2.7.1.11). Catalysed by 6-phosphofructokinase 2: GII34_21755; ATP-dependent phosphofructokinase / diphosphate-dependent phosphofructokinase: GII34_15630.
* D-Fructose 1,6-bisphosphate <=> Glycerone phosphate + D-Glyceraldehyde 3-phosphate (R01068, EC 4.1.2.13). Catalysed by fructose-bisphosphate aldolase, class II: fbaA (GII34_19230).
* D-Glyceraldehyde 3-phosphate <=> Glycerone phosphate (R01015, EC 5.3.1.1). Catalysed by triosephosphate isomerase (TIM): GII34_12450.
* D-Glyceraldehyde 3-phosphate <=> 3-Phospho-D-glyceroyl phosphate. D-Glyceraldehyde 3-phosphate + Orthophosphate + NAD+ <=> 3-Phospho-D-glyceroyl phosphate + NADH + H+ (R01061, EC 1.2.1.12). Catalysed by glyceraldehyde 3-phosphate dehydrogenase (phosphorylating): gap (GII34_12460).
* D-Glyceraldehyde 3-phosphate + D-Fructose 6-phosphate <=> D-Erythrose 4-phosphate + D-Xylulose 5-phosphate. D-Fructose 6-phosphate + D-Glyceraldehyde 3-phosphate <=> D-Erythrose 4-phosphate + D-Xylulose 5-phosphate (R01067, EC 2.2.1.1). Catalysed by transketolase: GII34_12355.
* D-Glyceraldehyde 3-phosphate + Sedoheptulose 7-phosphate <=> D-Xylulose 5-phosphate + D-Ribose 5-phosphate. Sedoheptulose 7-phosphate + D-Glyceraldehyde 3-phosphate <=> D-Ribose 5-phosphate + D-Xylulose 5-phosphate (R01641, EC 2.2.1.1). Catalysed by transketolase: GII34_12355.
* D-Ribose 5-phosphate <=> 5-Phospho-alpha-D-ribose 1-diphosphate. ATP + D-Ribose 5-phosphate <=> AMP + 5-Phospho-alpha-D-ribose 1-diphosphate (R01049, EC 2.7.6.1). Catalysed by ribose-phosphate pyrophosphokinase: GII34_06770.
* D-Ribose 5-phosphate <=> D-Ribulose 5-phosphate (R01056, EC 5.3.1.6). Catalysed by ribose 5-phosphate isomerase B: GII34_09330.
* D-Glyceraldehyde 3-phosphate + Sedoheptulose 7-phosphate <=> D-Erythrose 4-phosphate + D-Fructose 6-phosphate. Sedoheptulose 7-phosphate + D-Glyceraldehyde 3-phosphate <=> D-Erythrose 4-phosphate + D-Fructose 6-phosphate (R08575, EC 2.2.1.2). Catalysed by transaldolase: tal (GII34_12360).
* D-Fructose 6-phosphate <=> D-Fructose 1,6-bisphosphate. D-Fructose 1,6-bisphosphate + H2O <=> D-Fructose 6-phosphate + Orthophosphate (R00762, EC 3.1.3.11). Catalysed by fructose-1,6-bisphosphatase II: glpX (GII34_07205).
* D-Fructose 6-phosphate <=> D-Fructose 1,6-bisphosphate. Diphosphate + D-Fructose 6-phosphate <=> Orthophosphate + D-Fructose 1,6-bisphosphate (R00764, EC 2.7.1.90). Catalysed by ATP-dependent phosphofructokinase / diphosphate-dependent phosphofructokinase: GII34_15630.
* 2-Oxoadipate <=> Glutaryl-CoA. 2-Oxoadipate + CoA + NAD+ <=> Glutaryl-CoA + CO2 + NADH + H+ (R01933, EC 1.2.1.-). Catalysed by dihydrolipoyl dehydrogenase: lpdA.
* Glutaryl-CoA <=> Crotonoyl-CoA. Glutaryl-CoA + Electron-transferring flavoprotein <=> Crotonoyl-CoA + Reduced electron-transferring flavoprotein + CO2 (R02488, EC 1.3.8.6). Catalysed by glutaryl-CoA dehydrogenase: GII34_07295, GII34_20590.
* Indole <=> L-Tryptophan. L-Serine + Indole <=> L-Tryptophan + H2O (R00674, EC 4.2.1.20). Catalysed by tryptophan synthase alpha chain: GII34_13960; tryptophan synthase beta chain: trpB; tryptophan synthase beta chain: GII34_00500.
* Urea <=> Urea-1-carboxylate. ATP + Urea + HCO3- <=> ADP + Orthophosphate + Urea-1-carboxylate (R00774, EC 6.3.4.6). Catalysed by urea/guanidine carboxylase: GII34_04745.
* Urea-1-carboxylate <=> CO2. Urea-1-carboxylate + H2O <=> 2 CO2 + 2 Ammonia (R00005, EC 3.5.1.54). Catalysed by allophanate hydrolase: atzF (GII34_04750).
* L-Arginine <=> L-Citrulline. L-Arginine + H2O <=> L-Citrulline + Ammonia (R00552, EC 3.5.3.6). Catalysed by arginine deiminase: GII34_06530, GII34_06995.
* Propanoyl-CoA <=> (S)-Methylmalonyl-CoA. ATP + Propanoyl-CoA + HCO3- <=> ADP + Orthophosphate + (S)-Methylmalonyl-CoA (R01859, EC 6.4.1.3). Catalysed by acetyl-CoA/propionyl-CoA/long-chain acyl-CoA carboxylase, biotin carboxylase, biotin carboxyl carrier protein: GII34_08105; acetyl-CoA/propionyl-CoA carboxylase carboxyl transferase subunit: GII34_14925; propionyl-CoA/long-chain acyl-CoA carboxylase carboxyl transferase subunit: GII34_08135; acyl-CoA carboxylase epsilon subunit: GII34_08130.
* Prephenate <=> 3-(4-Hydroxyphenyl)pyruvate. Prephenate + NAD+ <=> 3-(4-Hydroxyphenyl)pyruvate + CO2 + NADH + H+ (R01728, EC 1.3.1.12). Catalysed by prephenate dehydrogenase: GII34_21655.
* Isocitrate <=> Oxalosuccinate. Isocitrate + NADP+ <=> Oxalosuccinate + NADPH + H+ (R01899, EC 1.1.1.42). Catalysed by isocitrate dehydrogenase: GII34_11440.
* Oxalosuccinate <=> 2-Oxoglutarate. Oxalosuccinate <=> 2-Oxoglutarate + CO2 (R00268, EC 1.1.1.42). Catalysed by isocitrate dehydrogenase: GII34_11440.
* (S)-Malate <=> Oxaloacetate. (S)-Malate + Quinone <=> Oxaloacetate + Hydroquinone (R00361, EC 1.1.5.4). Catalysed by malate dehydrogenase (quinone): GII34_01415, mqo (GII34_09890).
* (S)-Malate <=> Fumarate. (S)-Malate <=> Fumarate + H2O (R01082, EC 4.2.1.2). Catalysed by fumarate hydratase, class I: GII34_07200; fumarate hydratase, class II: GII34_07195.
* D-Glucose 1-phosphate <=> alpha-D-Glucose 6-phosphate (R00959, EC 5.4.2.2). Catalysed by phosphoglucomutase: GII34_16780.
* alpha-D-Glucose 6-phosphate <=> beta-D-Glucose 6-phosphate (R02739, EC 5.3.1.9). Catalysed by glucose-6-phosphate isomerase: GII34_06130.
* beta-D-Glucose 6-phosphate <=> D-Glucono-1,5-lactone 6-phosphate. beta-D-Glucose 6-phosphate + NADP+ <=> D-Glucono-1,5-lactone 6-phosphate + NADPH + H+ (R02736, EC 1.1.1.363, 1.1.1.49). Catalysed by glucose-6-phosphate 1-dehydrogenase: zwf (GII34_10970), GII34_12365.
* D-Glucono-1,5-lactone 6-phosphate <=> 6-Phospho-D-gluconate. D-Glucono-1,5-lactone 6-phosphate + H2O <=> 6-Phospho-D-gluconate (R02035, EC 3.1.1.31). Catalysed by 6-phosphogluconolactonase: pgl (GII34_12375).
* 6-Phospho-D-gluconate <=> D-Ribulose 5-phosphate. 6-Phospho-D-gluconate + NADP+ <=> D-Ribulose 5-phosphate + CO2 + NADPH + H+ (R01528, EC 1.1.1.44). Catalysed by 6-phosphogluconate dehydrogenase: gndA (GII34_13105).
* 6-Phospho-D-gluconate <=> D-Ribulose 5-phosphate. 6-Phospho-D-gluconate + NAD+ <=> D-Ribulose 5-phosphate + CO2 + NADH + H+ (R10221, EC 1.1.1.343). Catalysed by 6-phosphogluconate dehydrogenase: gndA.
* beta-D-Glucose 6-phosphate <=> D-Glucono-1,5-lactone 6-phosphate. beta-D-Glucose 6-phosphate + NAD+ <=> D-Glucono-1,5-lactone 6-phosphate + NADH + H+ (R10907, EC 1.1.1.363). Catalysed by glucose-6-phosphate 1-dehydrogenase: zwf, GII34_12365.
* alpha-D-Glucose 6-phosphate <=> beta-D-Fructose 6-phosphate (R02740, EC 5.3.1.9). Catalysed by glucose-6-phosphate isomerase: GII34_06130.
* alpha-D-Glucose 6-phosphate <=> D-Fructose 6-phosphate (R13199, EC 5.3.1.9). Catalysed by glucose-6-phosphate isomerase: GII34_06130.
* D-Glucose 1-phosphate <=> D-Glucose 6-phosphate (R08639, EC 5.4.2.2). Catalysed by phosphoglucomutase: GII34_16780.
* D-Glucose 6-phosphate <=> D-Glucose. ATP + D-Glucose <=> ADP + D-Glucose 6-phosphate (R00299, EC 2.7.1.2). Catalysed by glucokinase: GII34_14440.
* D-Glucono-1,5-lactone <=> D-Gluconic acid. D-Glucono-1,5-lactone + H2O <=> D-Gluconic acid (R01519, EC 3.1.1.17). Catalysed by gluconolactonase: GII34_21620.
* D-Gluconic acid <=> 6-Phospho-D-gluconate. ATP + D-Gluconic acid <=> ADP + 6-Phospho-D-gluconate (R01737, EC 2.7.1.12). Catalysed by gluconokinase: GII34_20415.
* D-Glucose 6-phosphate <=> D-Fructose 6-phosphate (R00771, EC 5.3.1.9). Catalysed by glucose-6-phosphate isomerase: GII34_06130.
* D-Glucose 6-phosphate <=> 1D-myo-Inositol 3-phosphate (R07324, EC 5.5.1.4). Catalysed by myo-inositol-1-phosphate synthase: GII34_00535.
* 1D-myo-Inositol 3-phosphate <=> myo-Inositol. 1D-myo-Inositol 3-phosphate + H2O <=> myo-Inositol + Orthophosphate (R01187, EC 3.1.3.25). Catalysed by myo-inositol-1(or 4)-monophosphatase: GII34_10435, GII34_14000, GII34_16465.
* myo-Inositol <=> 2,4,6/3,5-Pentahydroxycyclohexanone. myo-Inositol + NAD+ <=> 2,4,6/3,5-Pentahydroxycyclohexanone + NADH + H+ (R01183, EC 1.1.1.18). Catalysed by myo-inositol 2-dehydrogenase / D-chiro-inositol 1-dehydrogenase: GII34_01010, GII34_20460.
* Starch <=> D-Glucose 1-phosphate. Starch + Orthophosphate <=> Amylose + D-Glucose 1-phosphate (R02111, EC 2.4.1.1). Catalysed by glycogen phosphorylase: glgP (GII34_11795); 4-alpha-glucanotransferase: malQ (GII34_17190).
* alpha,alpha-Trehalose <=> D-Glucose. alpha,alpha-Trehalose + Orthophosphate <=> D-Glucose + beta-D-Glucose 1-phosphate (R02727, EC 2.4.1.64). Catalysed by alpha,alpha-trehalose phosphorylase: GII34_06560.
* L-Homoserine <=> O-Succinyl-L-homoserine. Succinyl-CoA + L-Homoserine <=> CoA + O-Succinyl-L-homoserine (R01777, EC 2.3.1.46). Catalysed by homoserine O-acetyltransferase/O-succinyltransferase: GII34_07815, GII34_07820.
* O-Succinyl-L-homoserine <=> Succinate + L-Cystathionine. O-Succinyl-L-homoserine + L-Cysteine <=> L-Cystathionine + Succinate (R03260, EC 2.5.1.48). Catalysed by cystathionine gamma-synthase: GII34_07030.
* Succinate <=> Succinyl-CoA. ATP + Succinate + CoA <=> ADP + Orthophosphate + Succinyl-CoA (R00405, EC 6.2.1.5). Catalysed by succinyl-CoA synthetase alpha subunit: sucD (GII34_06155); succinyl-CoA synthetase beta subunit: sucC (GII34_06150).
* Succinate <=> Fumarate. Quinone + Succinate <=> Hydroquinone + Fumarate (R02164, EC 1.3.5.1). Catalysed by succinate dehydrogenase flavoprotein subunit: GII34_07865; succinate dehydrogenase iron-sulfur subunit: sdhB (GII34_07860); succinate dehydrogenase cytochrome b subunit: sdhC (GII34_07875).
* Succinate <=> Succinyl-CoA. Succinyl-CoA + Acetate <=> Acetyl-CoA + Succinate (R10343, EC 2.8.3.18). Catalysed by succinyl-CoA:acetate CoA-transferase: GII34_11155.
* L-Threonine <=> 2-Oxobutanoate. L-Threonine <=> 2-Oxobutanoate + Ammonia (R00996, EC 4.3.1.19). Catalysed by threonine dehydratase: GII34_07785, ilvA.
* beta-Citronellol <=> (R)-(+)-Citronellal. beta-Citronellol + NAD+ <=> (R)-(+)-Citronellal + NADH + H+ (R10125, EC 1.1.1.-). Catalysed by citronellol/citronellal dehydrogenase: GII34_07410.
* Penicillin <=> Penicilloic acid. Penicillin + H2O <=> Penicilloic acid (R06363, EC 3.5.2.6). Catalysed by beta-lactamase class A: GII34_08455, GII34_08465.
* Fe-coproporphyrin III <=> Coproporphyrin III. Fe-coproporphyrin III + 2 H+ <=> Coproporphyrin III + Fe2+ (R11329, EC 4.99.1.9). Catalysed by protoporphyrin/coproporphyrin ferrochelatase: GII34_12125.
* Aminofructose 6-phosphate <=> Iminoerythrose 4-phosphate. Aminofructose 6-phosphate + D-Ribose 5-phosphate <=> Iminoerythrose 4-phosphate + Sedoheptulose 7-phosphate (R06590, EC 2.2.1.1). Catalysed by transketolase: GII34_12355.
* Cadaverine <=> 5-Aminopentanal. Cadaverine + H2O + Oxygen <=> 5-Aminopentanal + Ammonia + Hydrogen peroxide (R06740, EC 1.4.3.21). Catalysed by primary-amine oxidase: GII34_03520.
* AMP <=> ADP. ATP + AMP <=> 2 ADP (R00127, EC 2.7.4.3). Catalysed by adenylate kinase: GII34_17595.
* IMP <=> 1-(5'-Phosphoribosyl)-5-formamido-4-imidazolecarboxamide. IMP + H2O <=> 1-(5'-Phosphoribosyl)-5-formamido-4-imidazolecarboxamide (R01127, EC 3.5.4.10). Catalysed by phosphoribosylaminoimidazolecarboxamide formyltransferase / IMP cyclohydrolase: purH (GII34_04815).
* IMP <=> Xanthosine 5'-phosphate. IMP + NAD+ + H2O <=> Xanthosine 5'-phosphate + NADH + H+ (R01130, EC 1.1.1.205). Catalysed by IMP dehydrogenase: guaB (GII34_07625), GII34_07630.
* Xanthosine 5'-phosphate <=> Xanthine. Xanthosine 5'-phosphate + Diphosphate <=> Xanthine + 5-Phospho-alpha-D-ribose 1-diphosphate (R02142, EC 2.4.2.8). Catalysed by hypoxanthine phosphoribosyltransferase: hpt (GII34_19075).
* Xanthosine 5'-phosphate <=> Xanthosine. Xanthosine 5'-phosphate + H2O <=> Xanthosine + Orthophosphate (R02719, EC 3.1.3.5). Catalysed by 5'-nucleotidase: GII34_01165; 5'/3'-nucleotidase: GII34_03720, GII34_07450.
* Xanthosine <=> Xanthine. Xanthosine + H2O <=> Xanthine + D-Ribose (R02143, EC 3.2.2.1). Catalysed by purine nucleosidase: GII34_12005.
* Xanthosine <=> Xanthine. Xanthosine + Orthophosphate <=> Xanthine + alpha-D-Ribose 1-phosphate (R02297, EC 2.4.2.1). Catalysed by purine-nucleoside phosphorylase: deoD (GII34_11565).
* L-Asparagine <=> L-Aspartate. L-Asparagine + H2O <=> L-Aspartate + Ammonia (R00485, EC 3.5.1.1). Catalysed by L-asparaginase: GII34_14225.
* Sulfate <=> Adenylyl sulfate. ATP + Sulfate <=> Diphosphate + Adenylyl sulfate (R00529, EC 2.7.7.4). Catalysed by bifunctional enzyme CysN/CysC: cysC (GII34_06850), cysC (GII34_21105), cysC (GII34_22155); sulfate adenylyltransferase subunit 1: GII34_15155; sulfate adenylyltransferase subunit 2: cysD (GII34_06845), cysD (GII34_15150), cysD (GII34_21100), cysD (GII34_22150).
* L-Asparagine <=> L-Aspartate. ATP + L-Aspartate + L-Glutamine + H2O <=> AMP + Diphosphate + L-Asparagine + L-Glutamate (R00578, EC 6.3.5.4). Catalysed by asparagine synthase (glutamine-hydrolysing): asnB (GII34_14545).
* N-Acetylornithine <=> L-Ornithine. N-Acetylornithine + H2O <=> Acetate + L-Ornithine (R00669, EC 3.5.1.16). Catalysed by acetylornithine deacetylase: GII34_19255.
* (S)-Lactate <=> Pyruvate. (S)-Lactate + NAD+ <=> Pyruvate + NADH + H+ (R00703, EC 1.1.1.27). Catalysed by L-lactate dehydrogenase: GII34_04450.
* Ethanol <=> Acetaldehyde. Ethanol + NAD+ <=> Acetaldehyde + NADH + H+ (R00754, EC 1.1.1.1). Catalysed by S-(hydroxymethyl)glutathione dehydrogenase / alcohol dehydrogenase: GII34_14940, GII34_20080; alcohol dehydrogenase, propanol-preferring: GII34_01050, GII34_17185.
* 5-Phosphoribosylamine <=> 5-Phospho-alpha-D-ribose 1-diphosphate. 5-Phosphoribosylamine + Diphosphate + L-Glutamate <=> L-Glutamine + 5-Phospho-alpha-D-ribose 1-diphosphate + H2O (R01072, EC 2.4.2.14). Catalysed by amidophosphoribosyltransferase: GII34_05300.
* L-Leucine <=> 4-Methyl-2-oxopentanoate. L-Leucine + 2-Oxoglutarate <=> 4-Methyl-2-oxopentanoate + L-Glutamate (R01090, EC 2.6.1.42). Catalysed by branched-chain amino acid aminotransferase: GII34_14595.
* Butanoyl-CoA <=> Crotonoyl-CoA. Butanoyl-CoA + FAD <=> FADH2 + Crotonoyl-CoA (R01175, EC 1.3.3.6, 1.3.8.7). Catalysed by acyl-CoA oxidase: GII34_03960; acyl-CoA dehydrogenase: GII34_00420, GII34_01645, GII34_05110, GII34_15125, GII34_16915, GII34_18220, GII34_21910.
* beta-D-Glucose <=> beta-D-Glucose 6-phosphate. ATP + beta-D-Glucose <=> ADP + beta-D-Glucose 6-phosphate (R01600, EC 2.7.1.2). Catalysed by glucokinase: GII34_14440.
* beta-D-Glucose <=> beta-D-Glucose 6-phosphate. Polyphosphate + beta-D-Glucose <=> Polyphosphate + beta-D-Glucose 6-phosphate (R02187, EC 2.7.1.63). Catalysed by polyphosphate glucokinase: GII34_10430.
* Apo-[acyl-carrier protein] <=> Acyl-carrier protein. CoA + Apo-[acyl-carrier protein] <=> Adenosine 3',5'-bisphosphate + Acyl-carrier protein (R01625, EC 2.7.8.7). Catalysed by holo-[acyl-carrier protein] synthase: GII34_08970.
* alpha-D-Glucose <=> alpha-D-Glucose 6-phosphate. ATP + alpha-D-Glucose <=> ADP + alpha-D-Glucose 6-phosphate (R01786, EC 2.7.1.2). Catalysed by glucokinase: GII34_14440.
* (S)-3-Hydroxybutanoyl-CoA <=> Acetoacetyl-CoA. (S)-3-Hydroxybutanoyl-CoA + NAD+ <=> Acetoacetyl-CoA + NADH + H+ (R01975, EC 1.1.1.35). Catalysed by 3-hydroxyacyl-CoA dehydrogenase: GII34_16720; 3-hydroxyacyl-CoA dehydrogenase / enoyl-CoA hydratase / 3-hydroxybutyryl-CoA epimerase: GII34_01835.
* alpha-D-Glucose <=> alpha-D-Glucose 6-phosphate. Polyphosphate + alpha-D-Glucose <=> Polyphosphate + alpha-D-Glucose 6-phosphate (R02189, EC 2.7.1.63). Catalysed by polyphosphate glucokinase: GII34_10430.
* N-Acetylornithine <=> N-Acetyl-L-glutamate 5-semialdehyde. N-Acetylornithine + 2-Oxoglutarate <=> N-Acetyl-L-glutamate 5-semialdehyde + L-Glutamate (R02283, EC 2.6.1.11). Catalysed by acetylornithine/N-succinyldiaminopimelate aminotransferase: GII34_13485.
* Prunasin <=> Mandelonitrile. Prunasin + H2O <=> Mandelonitrile + D-Glucose (R02558, EC 3.2.1.21). Catalysed by beta-glucosidase: GII34_15000; beta-glucosidase: GII34_06445.
* Long-chain alcohol <=> Wax ester. Long-chain acyl-CoA + Long-chain alcohol <=> CoA + Wax ester (R13459, EC 2.3.1.75). Catalysed by wax synthase / diacylglycerol O-acyltransferase: GII34_05515, GII34_06265, GII34_07500, GII34_09065, GII34_09140, GII34_09155, GII34_17355, GII34_20310, GII34_21955.
* (R,R)-Butane-2,3-diol <=> (R)-Acetoin. (R,R)-Butane-2,3-diol + NAD+ <=> (R)-Acetoin + NADH + H+ (R02946, EC 1.1.1.4). Catalysed by (R,R)-butanediol dehydrogenase / meso-butanediol dehydrogenase / diacetyl reductase: GII34_19785, GII34_23095; meso-butanediol dehydrogenase / (S,S)-butanediol dehydrogenase / diacetyl reductase: GII34_01840.
* Prunasin <=> Amygdalin. Prunasin + D-Glucose <=> Amygdalin + H2O (R02985, EC 3.2.1.21). Catalysed by beta-glucosidase: GII34_15000; beta-glucosidase: GII34_06445.
* (S)-3-Hydroxybutanoyl-CoA <=> Crotonoyl-CoA. (S)-3-Hydroxybutanoyl-CoA <=> Crotonoyl-CoA + H2O (R03026, EC 4.2.1.17). Catalysed by enoyl-CoA hydratase: GII34_03385, GII34_15870; 3-hydroxyacyl-CoA dehydrogenase / enoyl-CoA hydratase / 3-hydroxybutyryl-CoA epimerase: GII34_01835.
* (S)-2-Methylbutanoyl-CoA <=> 2-Methylbut-2-enoyl-CoA. (S)-2-Methylbutanoyl-CoA + Acceptor <=> 2-Methylbut-2-enoyl-CoA + Reduced acceptor (R03172, EC 1.3.8.5, 1.3.8.7). Catalysed by acyl-CoA dehydrogenase: GII34_00420, GII34_01645, GII34_05110, GII34_15125, GII34_16915, GII34_18220, GII34_21910; short-chain 2-methylacyl-CoA dehydrogenase: GII34_04780.
* Links (S)-2-Methylbutanoyl-CoA and CoA. (S)-2-Methylbutanoyl-CoA + Enzyme N6-(dihydrolipoyl)lysine <=> CoA + [Dihydrolipoyllysine-residue (2-methylpropanoyl)transferase] S-(2-methylbutanoyl)dihydrolipoyllysine (R03174, EC 2.3.1.168). Catalysed by 2-oxoisovalerate dehydrogenase E2 component (dihydrolipoyl transacylase): GII34_19710.
* (S,S)-Butane-2,3-diol <=> (S)-Acetoin. (S,S)-Butane-2,3-diol + NAD+ <=> (S)-Acetoin + NADH + H+ (R03707, EC 1.1.1.76). Catalysed by meso-butanediol dehydrogenase / (S,S)-butanediol dehydrogenase / diacetyl reductase: GII34_01840.
* 5-Phosphoribosylamine <=> 5'-Phosphoribosylglycinamide. ATP + 5-Phosphoribosylamine + Glycine <=> ADP + Orthophosphate + 5'-Phosphoribosylglycinamide (R04144, EC 6.3.4.13). Catalysed by phosphoribosylamine---glycine ligase: purD (GII34_02310).
* 5'-Phosphoribosylglycinamide <=> 5'-Phosphoribosyl-N-formylglycinamide. 10-Formyltetrahydrofolate + 5'-Phosphoribosylglycinamide <=> Tetrahydrofolate + 5'-Phosphoribosyl-N-formylglycinamide (R04325, EC 2.1.2.2). Catalysed by phosphoribosylglycinamide formyltransferase 1: GII34_04810.
* 5'-Phosphoribosyl-N-formylglycinamide <=> 2-(Formamido)-N1-(5'-phosphoribosyl)acetamidine. ATP + 5'-Phosphoribosyl-N-formylglycinamide + L-Glutamine + H2O <=> ADP + Orthophosphate + 2-(Formamido)-N1-(5'-phosphoribosyl)acetamidine + L-Glutamate (R04463, EC 6.3.5.3). Catalysed by phosphoribosylformylglycinamidine synthase subunit PurS: purS (GII34_03245); phosphoribosylformylglycinamidine synthase subunit PurQ / glutaminase: purQ; phosphoribosylformylglycinamidine synthase subunit PurL: purL (GII34_18705).
* 2-(Formamido)-N1-(5'-phosphoribosyl)acetamidine <=> Aminoimidazole ribotide. ATP + 2-(Formamido)-N1-(5'-phosphoribosyl)acetamidine <=> ADP + Orthophosphate + Aminoimidazole ribotide (R04208, EC 6.3.3.1). Catalysed by phosphoribosylformylglycinamidine cyclo-ligase: GII34_05305.
* Aminoimidazole ribotide <=> 5-Carboxyamino-1-(5-phospho-D-ribosyl)imidazole. ATP + Aminoimidazole ribotide + HCO3- <=> ADP + Orthophosphate + 5-Carboxyamino-1-(5-phospho-D-ribosyl)imidazole (R07404, EC 6.3.4.18). Catalysed by 5-(carboxyamino)imidazole ribonucleotide synthase: GII34_08190.
* 5-Carboxyamino-1-(5-phospho-D-ribosyl)imidazole <=> 1-(5-Phospho-D-ribosyl)-5-amino-4-imidazolecarboxylate (R07405, EC 5.4.99.18). Catalysed by 5-(carboxyamino)imidazole ribonucleotide mutase: purE (GII34_08195).
* 1-(5-Phospho-D-ribosyl)-5-amino-4-imidazolecarboxylate <=> 1-(5'-Phosphoribosyl)-5-amino-4-(N-succinocarboxamide)-imidazole. ATP + 1-(5-Phospho-D-ribosyl)-5-amino-4-imidazolecarboxylate + L-Aspartate <=> ADP + Orthophosphate + 1-(5'-Phosphoribosyl)-5-amino-4-(N-succinocarboxamide)-imidazole (R04591, EC 6.3.2.6). Catalysed by phosphoribosylaminoimidazole-succinocarboxamide synthase: GII34_03215.
* 1-(5'-Phosphoribosyl)-5-amino-4-(N-succinocarboxamide)-imidazole <=> 1-(5'-Phosphoribosyl)-5-amino-4-imidazolecarboxamide. 1-(5'-Phosphoribosyl)-5-amino-4-(N-succinocarboxamide)-imidazole <=> Fumarate + 1-(5'-Phosphoribosyl)-5-amino-4-imidazolecarboxamide (R04559, EC 4.3.2.2). Catalysed by adenylosuccinate lyase: GII34_03200.
* 1-(5'-Phosphoribosyl)-5-amino-4-imidazolecarboxamide <=> 1-(5'-Phosphoribosyl)-5-formamido-4-imidazolecarboxamide. 10-Formyltetrahydrofolate + 1-(5'-Phosphoribosyl)-5-amino-4-imidazolecarboxamide <=> Tetrahydrofolate + 1-(5'-Phosphoribosyl)-5-formamido-4-imidazolecarboxamide (R04560, EC 2.1.2.3). Catalysed by phosphoribosylaminoimidazolecarboxamide formyltransferase / IMP cyclohydrolase: purH.
* (2S,3S)-3-Hydroxy-2-methylbutanoyl-CoA <=> 2-Methylacetoacetyl-CoA. (2S,3S)-3-Hydroxy-2-methylbutanoyl-CoA + NAD+ <=> 2-Methylacetoacetyl-CoA + NADH + H+ (R04203, EC 1.1.1.35). Catalysed by 3-hydroxyacyl-CoA dehydrogenase: GII34_16720; 3-hydroxyacyl-CoA dehydrogenase / enoyl-CoA hydratase / 3-hydroxybutyryl-CoA epimerase: GII34_01835.
* (2S,3S)-3-Hydroxy-2-methylbutanoyl-CoA <=> 2-Methylbut-2-enoyl-CoA. (2S,3S)-3-Hydroxy-2-methylbutanoyl-CoA <=> 2-Methylbut-2-enoyl-CoA + H2O (R04204, EC 4.2.1.17). Catalysed by enoyl-CoA hydratase: GII34_03385, GII34_15870; 3-hydroxyacyl-CoA dehydrogenase / enoyl-CoA hydratase / 3-hydroxybutyryl-CoA epimerase: GII34_01835.
* 2-Octaprenyl-6-methoxy-1,4-benzoquinone <=> 2-Octaprenyl-3-methyl-6-methoxy-1,4-benzoquinone. 2-Octaprenyl-6-methoxy-1,4-benzoquinone + S-Adenosyl-L-methionine <=> 2-Octaprenyl-3-methyl-6-methoxy-1,4-benzoquinone + S-Adenosyl-L-homocysteine (R04990). Catalysed by demethylmenaquinone methyltransferase / 2-methoxy-6-polyprenyl-1,4-benzoquinol methylase: GII34_04360.
* 1,7-Dimethylxanthine <=> 5-Acetylamino-6-formylamino-3-methyluracil (R07940, EC 2.3.1.5). Catalysed by arylamine N-acetyltransferase: GII34_13175.
* meso-2,3-Butanediol <=> (S)-Acetoin. meso-2,3-Butanediol + NAD+ <=> (S)-Acetoin + NADH + H+ (R10504, EC 1.1.1.-). Catalysed by (R,R)-butanediol dehydrogenase / meso-butanediol dehydrogenase / diacetyl reductase: GII34_19785, GII34_23095.
* meso-2,3-Butanediol <=> (R)-Acetoin. meso-2,3-Butanediol + NAD+ <=> (R)-Acetoin + NADH + H+ (R10505, EC 1.1.1.-). Catalysed by meso-butanediol dehydrogenase / (S,S)-butanediol dehydrogenase / diacetyl reductase: GII34_01840.
* Very-long-chain acyl-CoA <=> Very-long-chain alpha-carboxyacyl-CoA. ATP + Very-long-chain acyl-CoA + HCO3- <=> ADP + Orthophosphate + Very-long-chain alpha-carboxyacyl-CoA (R13256, EC 6.4.1.-). Catalysed by acetyl-CoA/propionyl-CoA/long-chain acyl-CoA carboxylase, biotin carboxylase, biotin carboxyl carrier protein: GII34_08105; propionyl-CoA/long-chain acyl-CoA carboxylase carboxyl transferase subunit: GII34_08135; acyl-CoA carboxylase epsilon subunit: GII34_08130.
* Bilirubin <=> Biliverdin. Bilirubin + Oxidised coenzyme F420-(gamma-Glu)n <=> Biliverdin + Reduced coenzyme F420-(gamma-Glu)n (R12481, EC 1.3.98.-). Catalysed by F420H(2)-dependent biliverdin reductase: GII34_11725.
* Links Very-long-chain (3R)-3-hydroxyacyl-[acyl-carrier protein] and Very-long-chain 3-oxoacyl-[acyl-carrier protein]. Very-long-chain (3R)-3-hydroxyacyl-[acyl-carrier protein] + NADP+ <=> Very-long-chain 3-oxoacyl-[acyl-carrier protein] + NADPH + H+ (R13263, EC 1.1.1.-). Catalysed by meromycolic acid 3-oxoacyl-[acyl-carrier protein] reductase: GII34_12135.
* Links Very-long-chain acyl-[acyl-carrier protein] and Very-long-chain trans-2-enoyl-[acyl-carrier protein]. Very-long-chain acyl-[acyl-carrier protein] + NAD+ <=> Very-long-chain trans-2-enoyl-[acyl-carrier protein] + NADH + H+ (R13265, EC 1.3.1.118). Catalysed by meromycolic acid enoyl-[acyl-carrier protein] reductase: fabI.
* Trehalose monomycolate <=> Trehalose dimycolate + alpha,alpha-Trehalose. 2 Trehalose monomycolate <=> alpha,alpha-Trehalose + Trehalose dimycolate (R13277, EC 2.3.1.122). Catalysed by diacylglycerol O-acyltransferase / trehalose O-mycolyltransferase / mycolyltransferase Ag85: GII34_01480, GII34_03390, GII34_14095, GII34_17485, GII34_17845, GII34_17855, GII34_18145, GII34_21730, GII34_22590.
* UDP-glucose <=> D-Glucose 1-phosphate. UTP + D-Glucose 1-phosphate <=> Diphosphate + UDP-glucose (R00289, EC 2.7.7.9). Catalysed by UTP--glucose-1-phosphate uridylyltransferase: GII34_06300.
* UDP-glucose <=> Amylose. UDP-glucose + Amylose <=> UDP + Amylose (R00292, EC 2.4.1.11). Catalysed by glycogen synthase: GII34_15820.
* D-Fructose <=> D-Fructose 6-phosphate. ATP + D-Fructose <=> ADP + D-Fructose 6-phosphate (R00760, EC 2.7.1.4). Catalysed by fructokinase: GII34_05960.
* Sucrose <=> D-Fructose. Sucrose + H2O <=> D-Fructose + D-Glucose (R00801, EC 3.2.1.20). Catalysed by alpha-glucosidase: GII34_09275, GII34_21255.
* UDP-glucose <=> alpha,alpha'-Trehalose 6-phosphate. UDP-glucose + alpha-D-Glucose 6-phosphate <=> UDP + alpha,alpha'-Trehalose 6-phosphate (R02737, EC 2.4.1.15). Catalysed by trehalose 6-phosphate synthase: GII34_02250.
* alpha,alpha'-Trehalose 6-phosphate <=> alpha,alpha-Trehalose. alpha,alpha'-Trehalose 6-phosphate + H2O <=> alpha,alpha-Trehalose + Orthophosphate (R02778, EC 3.1.3.12). Catalysed by trehalose 6-phosphate phosphatase: otsB (GII34_02245).
* (S)-3-Methyl-2-oxopentanoic acid + Enzyme N6-(lipoyl)lysine <=> [Dihydrolipoyllysine-residue (2-methylpropanoyl)transferase] S-(2-methylbutanoyl)dihydrolipoyllysine + CO2 (R04225, EC 1.2.4.4). Catalysed by 2-oxoisovalerate dehydrogenase E1 component subunit alpha: GII34_19720; 2-oxoisovalerate dehydrogenase E1 component subunit beta: GII34_19715.
* Prephytoene diphosphate <=> all-trans-Phytoene + Diphosphate (R07270, EC 2.5.1.32). Catalysed by 15-cis-phytoene synthase: GII34_14410.
* Enzyme N6-(dihydrolipoyl)lysine + NAD+ <=> Enzyme N6-(lipoyl)lysine + NADH + H+ (R07618, EC 1.8.1.4). Catalysed by dihydrolipoyl dehydrogenase: lpdA.
* Long-chain acyl-[acyl-carrier protein] + NAD+ <=> Long-chain trans-2-enoyl-[acyl-carrier protein] + NADH + H+ (R13261, EC 1.3.1.118). Catalysed by meromycolic acid enoyl-[acyl-carrier protein] reductase: fabI.

## Other genes on the map
* GII34_07480: pyruvate, phosphate dikinase [K01006; EC 2.7.9.1]
* GII34_03150: SidA/IucD/PvdA family monooxygenase [K10531; EC 1.14.13.195, 1.14.13.196]
* fabH (GII34_06710): beta-ketoacyl-ACP synthase III [K11608; EC 2.3.1.301]
* fabH (GII34_10700): beta-ketoacyl-ACP synthase III [K11608; EC 2.3.1.301]
* GII34_00370: aminotransferase class V-fold PLP-dependent enzyme [K18913; EC 4.4.1.36]

## Modules complete in this genome
* Valine/isoleucine biosynthesis, pyruvate => valine / 2-oxobutanoate => isoleucine (M00019)
* Histidine biosynthesis, PRPP => histidine (M00026)
* Threonine biosynthesis, aspartate => homoserine => threonine (M00018)
* Lycopene biosynthesis, geranylgeranyl-PP => lycopene (M00097)
* Leucine biosynthesis, 2-oxoisovalerate => 2-oxoisocaproate (M00432)
* Siroheme biosynthesis, glutamyl-tRNA => siroheme (M00846)
* dTDP-L-Rha biosynthesis, Glc-1P => dTDP-L-Rha (M00793)

## Related pathways
* Glycolysis / Gluconeogenesis; Citrate cycle (TCA cycle); Pentose phosphate pathway; Ascorbate and aldarate metabolism; Steroid biosynthesis; Ubiquinone and other terpenoid-quinone biosynthesis; Arginine biosynthesis; Purine metabolism; Caffeine metabolism; Alanine, aspartate and glutamate metabolism; Glycine, serine and threonine metabolism; Monobactam biosynthesis; Cysteine and methionine metabolism; Valine, leucine and isoleucine degradation; Valine, leucine and isoleucine biosynthesis; Lysine biosynthesis; Carbapenem biosynthesis; Histidine metabolism; Tryptophan metabolism; Phenylalanine, tyrosine and tryptophan biosynthesis; Novobiocin biosynthesis; Cyanoamino acid metabolism; Starch and sucrose metabolism; Streptomycin biosynthesis; Polyketide sugar unit biosynthesis; Acarbose and validamycin biosynthesis; Glycerophospholipid metabolism; alpha-Linolenic acid metabolism; Glyoxylate and dicarboxylate metabolism; Butanoate metabolism; Riboflavin metabolism; Pantothenate and CoA biosynthesis; Porphyrin metabolism; Terpenoid backbone biosynthesis; Carotenoid biosynthesis; Biosynthesis of various other secondary metabolites; Biosynthesis of various plant secondary metabolites; Biosynthesis of siderophore group nonribosomal peptides; Biosynthesis of type II polyketide products
